# Glutathione metabolism - Bacillus thuringiensis HD-771
KEGG pathway bti00480
Organism: Bacillus thuringiensis HD-771 (Prokaryotes > Bacteria > Bacilli > Bacillus)
Derived from the reference map by orthology, which does not show that the pathway is active here.
Class: Metabolism > Metabolism of other amino acids

Reactions:
5-Oxoproline => L-Glutamate. ATP + 5-Oxoproline + 2 H2O <=> ADP + Orthophosphate + L-Glutamate (R00251, EC 3.5.2.9). Catalysed by 5-oxoprolinase (ATP-hydrolysing) subunit A: BTG_03940.
Glutathione => Glutathione disulfide. Hydrogen peroxide + 2 Glutathione <=> Glutathione disulfide + 2 H2O (R00274, EC 1.11.1.9). Catalysed by glutathione peroxidase: BTG_09315.
Cys-Gly => Glycine + L-Cysteine. Cys-Gly + H2O <=> L-Cysteine + Glycine (R00899, EC 3.4.11.1, 3.4.13.-). Catalysed by leucyl aminopeptidase: BTG_24265; dipeptidase D: BTG_07790.
R-S-Cysteinylglycine => S-Substituted L-cysteine + Glycine. R-S-Cysteinylglycine + H2O <=> S-Substituted L-cysteine + Glycine (R04951, EC 3.4.11.1, 3.4.13.-). Catalysed by leucyl aminopeptidase: BTG_24265; dipeptidase D: BTG_07790.
NADP+ => NADPH. Isocitrate + NADP+ <=> 2-Oxoglutarate + CO2 + NADPH + H+ (R00267, EC 1.1.1.42). Catalysed by isocitrate dehydrogenase: BTG_25895.
NADP+ => NADPH. 6-Phospho-D-gluconate + NADP+ <=> D-Ribulose 5-phosphate + CO2 + NADPH + H+ (R01528, EC 1.1.1.44). Catalysed by 6-phosphogluconate dehydrogenase: BTG_02615, BTG_08745.
NADP+ => NADPH. beta-D-Glucose 6-phosphate + NADP+ <=> D-Glucono-1,5-lactone 6-phosphate + NADPH + H+ (R02736, EC 1.1.1.363, 1.1.1.49). Catalysed by glucose-6-phosphate 1-dehydrogenase: BTG_02605.
Putrescine => Spermidine. S-Adenosylmethioninamine + Putrescine <=> 5'-Methylthioadenosine + Spermidine (R01920, EC 2.5.1.16). Catalysed by spermidine synthase: BTG_21535, speE (BTG_22340).
Cadaverine => Aminopropylcadaverine. S-Adenosylmethioninamine + Cadaverine <=> 5'-Methylthioadenosine + Aminopropylcadaverine (R08359, EC 2.5.1.16). Catalysed by spermidine synthase: BTG_21535, speE.

Compounds on the reference map, across all species:
NADPH; NADP+; Acetyl-CoA; L-Glutamate; Glycine; Glutathione; Ascorbate; L-Ornithine; L-Cysteine; Glutathione disulfide; Putrescine; L-Amino acid; Spermidine; gamma-L-Glutamyl-L-cysteine; Spermine; RX; Cys-Gly; Cadaverine; 5-Oxoproline; Trypanothione; R-S-Glutathione; Trypanothione disulfide; Bis-gamma-glutamylcystine; (5-L-Glutamyl)-L-amino acid; Dehydroascorbate; S-Substituted L-cysteine; S-Substituted N-acetyl-L-cysteine; R-S-Cysteinylglycine; Glutathionylspermidine; Glutathionylspermine; Bis(glutathionyl)spermine; Bis(glutathionyl)spermine disulfide; Aminopropylcadaverine; Glutathionylaminopropylcadaverine; Homotrypanothione; Homotrypanothione disulfide; Tryparedoxin; Tryparedoxin disulfide

Related pathways:
Arginine biosynthesis; Alanine, aspartate and glutamate metabolism; Cysteine and methionine metabolism; Taurine and hypotaurine metabolism; Cyanoamino acid metabolism
